Ubiquinone and other terpenoid-quinone biosynthesis in Rhodopseudomonas palustris CGA009
Subsystem of Rhodopseudomonas_palustris_CGA009_SEED_model (yms-xjtu/gsmmv1), a genome-scale metabolic model of Rhodopseudomonas palustris CGA009. It holds 13 reactions and 6 genes.
The model file names no subsystems; reactions are grouped by the subsystem or pathway that their identifiers have in BiGG, VMH, KEGG or MetaCyc, so a group may be only a fragment of its pathway.

1. L-Tyrosine:2-oxoglutarate aminotransferase (rxn00527_c0), EC 2.6.1.1, 2.6.1.5, 2.6.1.57
   2-Oxoglutarate + L-Tyrosine ⇌ L-Glutamate + p-hydroxyphenylpyruvate  (cytosol_0)
   Genes: (TX73_RS01445 or TX73_RS00540 or TX73_RS22075) or (unknown gene and TX73_RS22675)

2. 4-Hydroxyphenylpyruvate:oxygen oxidoreductase (rxn01827_c0), EC 1.13.11.27
   O2 + p-hydroxyphenylpyruvate → CO2 + Homogentisate  (cytosol_0)
   Genes: TX73_RS00025 or TX73_RS00025

3. 4-Hydroxybenzoyl-CoA hydrolase (rxn00965_c0), EC 3.1.2.23
   H2O + 4-Hydroxybenzoyl-CoA → CoA + 2 H+ + 4-Hydroxybenzoate  (cytosol_0)
   Genes: unknown gene

4. all trans octaprenyl diphosphate 4 hydroxybenzoate 3 octaprenyltransferase (rxn03893_c0), EC 2.5.1.-, 2.5.1.39
   4-Hydroxybenzoate + Farnesylfarnesylgeraniol → 3-Octaprenyl-4-hydroxybenzoate + PPi + H+  (cytosol_0)
   Genes: unknown gene

5. 3 octaprenyl 4 hydroxybenzoate carboxy lyase (rxn03393_c0), EC 4.1.1.-
   H+ + 3-Octaprenyl-4-hydroxybenzoate → 2-Octaprenylphenol + CO2  (cytosol_0)
   Genes: unknown gene

6. 4-Coumarate:CoA ligase (AMP-forming) (rxn01182_c0), EC 6.2.1.12
   ATP + CoA + 4-Coumarate → PPi + AMP + H+ + 4-Coumaroyl-CoA  (cytosol_0)
   Genes: unknown gene

7. 1R 6R 6 hydroxy 2 succinylcyclohexa 2 4 diene 1 carboxylate hydrolyase 2 succinylbenzoate forming (rxn02832_c0), EC 4.2.1.113
   SHCHC → H2O + Succinylbenzoate  (cytosol_0)
   Genes: unknown gene

8. O-Succinylbenzoate:CoA ligase (AMP-forming) (rxn02831_c0), EC 6.2.1.26
   CoA + Succinylbenzoate + ATP → AMP + Succinylbenzoyl-CoA + H+ + PPi  (cytosol_0)
   Genes: unknown gene

9. 4 2 carboxyphenyl 4 oxobutanoyl CoA dehydratase cyclizing (rxn05024_c0), EC 4.1.3.36
   H+ + Succinylbenzoyl-CoA → H2O + 1,4-Dihydroxy-2-naphthoyl-CoA  (cytosol_0)
   Genes: TX73_RS12940

10. 3-demethylubiquinone-9 3-o-methyltransferase (rxn11946_c0), EC 2.1.1.64
   S-Adenosyl-L-methionine + 2-Octaprenyl-3-methyl-5-hydroxy-6-methoxy-1,4-benzoquinone → Ubiquinone-8 + H+ + S-Adenosyl-homocysteine  (cytosol_0)
   Genes: unknown gene

11. rxn03397_c0, EC 2.1.1.201
   2-Octaprenyl-6-methoxy-1,4-benzoquinone + S-Adenosyl-L-methionine → 2-Octaprenyl-3-methyl-6-methoxy-1,4-benzoquinone + H+ + S-Adenosyl-homocysteine  (cytosol_0)
   Genes: unknown gene

12. S adenosyl L methionine 3 all trans octaprenylbenzene 1 2 diol 2 O methyltransferase (rxn03395_c0), EC 2.1.1.222
   2-Octaprenyl-6-hydroxyphenol + S-Adenosyl-L-methionine → 2-Octaprenyl-6-methoxyphenol + H+ + S-Adenosyl-homocysteine  (cytosol_0)
   Genes: unknown gene

13. Chorismate hydroxymutase (rxn01258_c0), EC 5.4.4.2, 5.4.99.6
   Chorismate → Isochorismate  (cytosol_0)
   Genes: unknown gene

Genes: TX73_RS01445, TX73_RS00540, TX73_RS22075, TX73_RS22675, TX73_RS00025, TX73_RS12940